Glyoxylate and dicarboxylate metabolism in Mycobacterium bovis (strain BCG / Tokyo 172 / ATCC 35737 / TMC 1019)
Subsystem of Path2Models BMID000000141643, a genome-scale metabolic model of Mycobacterium bovis (strain BCG / Tokyo 172 / ATCC 35737 / TMC 1019). It holds 26 reactions and 56 genes.
The model assigns no subsystems; reactions are grouped by the KEGG pathway of their KEGG reaction, so a group may be only a fragment of its pathway. Arrows are two-way because the pipeline did not curate directions.

reaction | equation | compartment | EC | gene rule | PMID
MNXR30609_i: isocitrate hydro-lyase (cis-aconitate-forming) | H2O + cis-aconitate(3-) <=> isocitrate(3-) | intracellular | 4.2.1.3 | JTY_1512 | -
MNXR31733_i: isocitrate glyoxylate-lyase (succinate-forming) | isocitrate(3-) <=> succinate(2-) + glyoxylate | intracellular | 4.1.3.1 | JTY_0477 or JTY_1938 | -
MNXR3388_i: acetyl-CoA:glyoxylate C-acetyltransferase (thioester-hydrolysing, carboxymethyl-forming) | H2O + acetyl-CoA(4-) + glyoxylate <=> H(+) + CoA + (S)-malate | intracellular | 2.3.3.9, 4.1.3.2 | JTY_1856 or MetaCyc_GHDN_1878_MONOMER | -
MNXR3464_i: (S)-malate:NAD+ oxidoreductase | H(+) + NADH(2-) + oxaloacetate <=> NAD(+) + (S)-malate | intracellular | 1.1.1.299, 1.1.1.37, 1.1.1.38 | JTY_1275 or MetaCyc_GHDN_1291_MONOMER | -
MNXR2758_i: glycine synthase | glycine + (6S)-5,6,7,8-tetrahydrofolate + NAD(+) <=> NADH(2-) + CO(2) + NH4(+) + (6R)-5,10-methylenetetrahydrofolate | intracellular | 1.4.4.2, 1.8.1.4, 2.1.2.10 | JTY_1845 or JTY_2221 or MetaCyc_GHDN_476_MONOMER | -
MNXR5981_i: oxalyl-CoA carboxy-lyase (formyl-CoA-forming) | H(+) + oxalyl-CoA(5-) <=> CO(2) + formyl-CoA(4-) | intracellular | 4.1.1.8 | JTY_0122 | -
MNXR2200_i: Formate:NAD+ oxidoreductase | formate + NAD(+) <=> NADH(2-) + CO(2) | intracellular | 1.2.1.2 | MetaCyc_GHDN_91_MONOMER or MetaCyc_GHDN_2949_MONOMER | -
MNXR2759_i: Glycolate:NAD+ oxidoreductase | H(+) + NADH(2-) + glyoxylate <=> glycolate + NAD(+) | intracellular | 1.1.1.26, 1.1.1.29, 1.1.1.79 | JTY_2289 | -
MNXR2764_i: Glycolate:oxygen 2-oxidoreductase | hydrogen peroxide + glyoxylate <=> glycolate + dioxygen | intracellular | 1.1.3.-, 1.1.3.15 | JTY_2289 | -
MNXR2760_i: glycolate:NADP+ oxidoreductase | H(+) + NADPH + glyoxylate <=> glycolate + NADP(+) | intracellular | 1.1.1.26, 1.1.1.79 | JTY_2289 | -
MNXR56637_i: glycolate:acceptor 2-oxidoreductase | AH2 + glyoxylate <=> glycolate + an oxidized electron acceptor | intracellular | 1.1.99.14 | JTY_2289 | -
MNXR5790_i: Glyoxylate:NADP+ oxidoreductase (CoA-oxalylating) | H(+) + NADPH + oxalyl-CoA(5-) <=> CoA + NADP(+) + glyoxylate | intracellular | 1.2.1.17 | - | -
MNXR33777_i: Glycine:2-oxoglutarate aminotransferase | 2-oxoglutarate + glycine <=> glyoxylate + L-glutamate | intracellular | 2.6.1.4, 2.6.1.44 | JTY_1928 | -
MNXR32767_i: L-Glutamate:ammonia ligase (ADP-forming) | H(+) + L-glutamine zwitterion + ADP + phosphate <=> NH4(+) + ATP + L-glutamate | intracellular | 6.3.1.2 | JTY_1899 or JTY_2231 or JTY_2233 or JTY_2877 or MetaCyc_GHDN_1921_MONOMER or MetaCyc_GHDN_2254_MONOMER or MetaCyc_GHDN_2256_MONOMER or MetaCyc_GHDN_2910_MONOMER | -
MNXR5465_i: L-Serine:glyoxylate aminotransferase | L-serine + glyoxylate <=> glycine + 3-hydroxypyruvate | intracellular | 2.6.1.45 | JTY_0072 or JTY_1126 | -
MNXR2619_i: 5,10-Methylenetetrahydrofolate:glycine hydroxymethyltransferase | (6R)-5,10-methylenetetrahydrofolate + H2O + glycine <=> L-serine + (6S)-5,6,7,8-tetrahydrofolate | intracellular | 2.1.2.1 | JTY_0072 or JTY_1126 or JTY_2221 or MetaCyc_GHDN_75_MONOMER or MetaCyc_GHDN_1142_MONOMER | -
MNXR2317_i: 10-Formyltetrahydrofolate amidohydrolase | H2O + 10-formyltetrahydrofolate(2-) <=> H(+) + formate + (6S)-5,6,7,8-tetrahydrofolate | intracellular | 3.5.1.10 | JTY_2980 or MetaCyc_GHDN_3013_MONOMER | -
MNXR13127_i: D-Ribulose 1,5-bisphosphate oxygenase | 2 H(+) + 3-phospho-D-glycerate + 2-phosphonatoglycolate(3-) <=> D-ribulose 1,5-bisphosphate(4-) + dioxygen | intracellular | 4.1.1.-, 4.1.1.39 | JTY_2068 or JTY_2776 | -
MNXR1045_i: hydrogen-peroxide:hydrogen-peroxide oxidoreductase | 2 H2O + dioxygen <=> 2 hydrogen peroxide | intracellular | 1.11.1.21, 1.11.1.6 | MetaCyc_GHDN_1953_MONOMER | -
MNXR443_i: citrate hydro-lyase (cis-aconitate-forming) | H2O + cis-aconitate(3-) <=> citrate | intracellular | 4.2.1.3, 4.2.1.4 | JTY_1512 or MetaCyc_GHDN_1533_MONOMER | -
MNXR1298_i: acetyl-CoA:oxaloacetate C-acetyltransferase (thioester-hydrolysing) | H2O + acetyl-CoA(4-) + oxaloacetate <=> H(+) + CoA + citrate | intracellular | 2.3.3.1, 2.3.3.3, 4.1.3.7 | JTY_0911 or JTY_0918 or JTY_1165 or JTY_2512 or JTY_3095 or MetaCyc_GHDN_923_MONOMER or MetaCyc_GHDN_930_MONOMER | -
MNXR341_i: Acetyl-CoA:acetyl-CoA C-acetyltransferase | CoA + acetoacetyl-CoA(4-) <=> 2 acetyl-CoA(4-) | intracellular | 2.3.1.16, 2.3.1.9 | JTY_0250 or JTY_0881 or JTY_0936 or JTY_1105 or JTY_1170 or JTY_1359 or JTY_1887 or JTY_3588 or JTY_3611 or JTY_3621 | -
MNXR2756_i: ATP:(R)-glycerate 3-phosphotransferase | H(+) + 3-phospho-D-glycerate + ADP <=> D-glycerate + ATP | intracellular | 2.7.1.31 | JTY_2215 | -
MNXR3604_i: (R)-Methylmalonyl-CoA CoA-carbonylmutase | succinyl-CoA(5-) <=> (R)-methylmalonyl-CoA(5-) | intracellular | 5.4.99.2 | JTY_1530 or JTY_1531 | -
MNXR4384_i: Propanoyl-CoA:carbon-dioxide ligase (ADP-forming) | H(+) + (S)-methylmalonyl-CoA(5-) + ADP + phosphate <=> ATP + bicarbonate + propionyl-CoA(4-) | intracellular | 6.4.1.3 | JTY_0998 or JTY_3305 | -
MNXR154_i: (3R)-3-Hydroxybutanoyl-CoA hydro-lyase | H2O + crotonoyl-CoA(4-) <=> (R)-3-hydroxybutanoyl-CoA(4-) | intracellular | 1.1.1.36, 4.2.1.55 | MetaCyc_GHDN_1117_MONOMER | -